One subsystem of AGORA2 Mobiluncus curtisii ATCC 43063, a genome-scale metabolic model of Mobiluncus curtisii ATCC 43063, version 2.01: 5 reactions and 5 genes.
Reactions are grouped by the subsystem they have in other AGORA2 strains.

reaction | equation | compartment | EC | gene rule | PMID
Lysine biosynthesis AAA pathway 2/AcetylCoA to Lysine | N2-Acetyl-L-aminoadipyl-delta-phosphate + Nicotinamide adenine dinucleotide phosphate - reduced => N2-Acetyl-L-aminoadipate semialdehyde + Nicotinamide adenine dinucleotide phosphate + hydrogenphosphate | cytoplasm | - | g.2215.peg.1011 | -
N-acetyl-L,L-diaminopimelate deacetylase irreversible | Water + N6-Acetyl-LL-2,6-diaminoheptanedioate => LL-2,6-Diaminoheptanedioate + Acetate | cytoplasm | - | g.2215.peg.108 | -
tetrahydrodipicolinate succinylase | Water + Succinyl-CoA + 2,3,4,5-Tetrahydrodipicolinate => Coenzyme A + N-Succinyl-2-L-amino-6-oxoheptanedioate | cytoplasm | 2.3.1.117 | 548479.6.927.peg | -
L,L-diaminopimelate aminotransferase (irreversible) | L-glutamate + Water + proton + 2,3,4,5-Tetrahydrodipicolinate => LL-2,6-Diaminoheptanedioate + 2-Oxoglutarate | cytoplasm | - | 548479.6.1011.peg | -
Acetyl-L,L-diaminopimelate aminotransferase | 2-Oxoglutarate + N6-Acetyl-LL-2,6-diaminoheptanedioate <=> N Acetyl L 2 amino 6 oxopimelate + L-glutamate | cytoplasm | 2.6.1.- | 548479.6.1354.peg | -

Genes: 548479.6.1011.peg, g.2215.peg.1011, 548479.6.1354.peg, g.2215.peg.108, 548479.6.927.peg

Subsystem: Lysine metabolism